EMBL GEMs Scardovia inopinata JCM 12537: Reactions with no subsystem
Organism: Scardovia inopinata JCM 12537
12 reactions and 8 genes.

1. Ferredoxin : nadp reductase (FRNDPR2r_1)
   H+ + NADH + 2 NADP+ + Ferredoxin (reduced form 4:2) → NAD+ + 2 NADPH + Ferredoxin (oxidized form 4:2)  (cytosol)
   Genes: WP_006292797.1

2. Carboxylic acid dissociation (H2CO3D2)
   H+ + Bicarbonate ⇌ Carbonic acid  (cytosol)

3. 3-ketoacyl-CoA thiolase (KAT2), EC 2.3.1.9
   3-Oxohexanoyl-CoA + CoA → Acetyl-CoA + Butanoyl-CoA  (cytosol)
   Genes: WP_040590485.1

4. Hydroxymethylglutaryl CoA synthase (ir) (HMGCOASi), EC 2.3.3.10
   Acetoacetyl-CoA + Acetyl-CoA + H2O → CoA + H+ + Hydroxymethylglutaryl CoA  (cytosol)
   Genes: WP_006292832.1

5. Hydroxymethylglutaryl CoA reductase (ir) (HMGCOARi), EC 1.1.1.34
   2 H+ + 2 NADPH + Hydroxymethylglutaryl CoA → CoA + 2 NADP+ + R Mevalonate  (cytosol)
   Genes: WP_040590487.1

6. KDOCT, EC 2.7.7.38
   CTP + 3-Deoxy-D-manno-2-octulosonate → CMP-3-deoxy-D-manno-octulosonate + Diphosphate  (cytosol)

7. Nicotinate phosphoribosyltransferase (NCTPPRT)
   Nicotinate D-ribonucleotide + Diphosphate ⇌ H+ + Nicotinate + 5-Phospho-alpha-D-ribose 1-diphosphate  (cytosol)
   Genes: WP_006293652.1

8. Phosphoglycerate kinase (PGK_1)
   3-Phospho-D-glyceroyl phosphate + ADP ⇌ 3-Phospho-D-glycerate + ATP  (cytosol)
   Genes: WP_040590585.1

9. Phosphoglycerate mutase (PGM_1), EC 5.4.2.12
   3-Phospho-D-glycerate ⇌ D-Glycerate 2-phosphate  (cytosol)
   Genes: WP_006293828.1

10. PPGKr, EC 3.1.3.9
   D-Glucose 6-phosphate + H2O → D-Glucose + Phosphate  (cytosol)
   Genes: WP_006292941.1

11. SCYSSL (SCYSSL_1)
   2 Reduced glutathione + S-Sulfo-L-cysteine ⇌ L-Cysteine + Oxidized glutathione + H+ + Sulfite  (cytosol)

12. Biomass reaction (Growth)
   0.000215957 10-Formyltetrahydrofolate + 0.497466 L-Alanine + 0.000215957 S-Adenosyl-L-methionine + 0.286451 L-Arginine + 0.233442 L-Asparagine + 0.233442 L-Aspartate + 52.4155 ATP + 0.00504062 Calcium + 0.00504062 Chloride + 0.000557809 CoA + 9.68419e-05 Co2+ + 0.129292 CTP + 0.000686609 Cu2+ + 0.0886878 L-Cysteine + 0.0253397 DATP + 0.0261638 DCTP + 0.0261638 DGTP + 0.0253397 DTTP + 0.000215957 FAD + 0.00650293 Fe2+ + 0.00756142 Fe3+ + 0.254849 L-Glutamine + 0.254849 L-Glutamate + 0.59329 Glycine + 0.208303 GTP + 47.0666 H2O + 0.0917461 L-Histidine + 0.281354 L-Isoleucine + 0.189029 Potassium + 0.436303 L-Leucine + 0.332324 L-Lysine + 0.148832 L-Methionine + 0.00840103 Magnesium + 0.000215957 5,10-Methylenetetrahydrofolate + 0.000669178 Mn2+ + 9.68419e-05 Menaquinol 8 + 0.00177318 NAD+ + 0.000432883 NADP+ + 0.179414 L-Phenylalanine + 0.214074 L-Proline + 0.000215957 Pyridoxal 5'-phosphate + 0.000215957 Riboflavin + 0.208977 L-Serine + 0.004201 Sulfate + 0.000215957 5,6,7,8-Tetrahydrofolate + 0.000215957 Thiamine diphosphate + 0.245675 L-Threonine + 0.0550478 L-Tryptophan + 0.133541 L-Tyrosine + 0.0968419 Undecaprenyl-diphospho-N-acetylmuramoyl-(N-acetylglucosamine)-L-ala-D-glu-meso-2,6-diaminopimeloyl-D-ala-D-ala + 0.139553 UTP + 0.409798 L-Valine + 0.000330231 Zinc → 52.2462 ADP + 52.2462 H+ + 52.242 Phosphate + 0.749462 Diphosphate  (cytosol)

Genes: WP_006292797.1, WP_040590487.1, WP_006292832.1, WP_040590485.1, WP_006293652.1, WP_040590585.1, WP_006293828.1, WP_006292941.1